One subsystem of AGORA2 Acinetobacter baumannii OIFC143, a genome-scale metabolic model of Acinetobacter baumannii OIFC143, version 2.01: 30 reactions and 11 genes.

- D-Arabinose 5-phosphate + H2O + Phosphoenolpyruvate <=> 3-Deoxy-D-manno-octulosonate 8-phosphate + phosphate in the cytosol. 3-deoxy-D-manno-octulosonic-acid 8-phosphate synthease, reversible (EC 2.5.1.55), encoded by ACIN5143_RS13120.
- H2O + 3-Deoxy-D-manno-octulosonate 8-phosphate => 3-Deoxy-D-manno-2-octulosonate + phosphate in the cytosol. 3-deoxy-manno-octulosonate-8-phosphatase (EC 3.1.3.45), encoded by ACIN5143_RS09175.
- CTP + 3-Deoxy-D-manno-2-octulosonate => CMP-3-deoxy-D-manno-octulosonate + Diphosphate in the cytosol. 3-deoxy-manno-octulosonate cytidylyltransferase (EC 2.7.7.38), encoded by ACIN5143_RS11090.
- CMP-3-deoxy-D-manno-octulosonate + KDO-lipid IV(A) <=> CMP + H+ + KDO(2)-lipid IV(A) in the cytosol. 3-deoxy-D-manno-octulosonic acid transferase (EC 2.4.99.13), no gene assigned.
- Dodecanoyl-ACP (n-C12:0ACP) + KDO(2)-lipid IV(A) => acyl carrier protein + KDO(2)-lipid IV(A) with laurate in the cytosol. Endotoxin Synthesis (lauroyl transferase) (EC 2.3.1.-), encoded by ACIN5143_RS24280 or ACIN5143_RS09275 or ACIN5143_RS17910.
- KDO(2)-lipid IV(A) with laurate + Myristoyl-ACP (n-C14:0ACP) => acyl carrier protein + KDO(2)-lipid (A) in the cytosol. Endotoxin Synthesis (myristoyl transferase) (EC 2.3.1.-), no gene assigned.
- ADP-L-glycero-D-manno-heptose + KDO(2)-lipid (A) => ADP + H+ + heptosyl-kdo2-lipidA in the cytosol. heptosyltransferase I (LPS core synthesis) (EC 2.4.1.-), no gene assigned.
- ADP-L-glycero-D-manno-heptose + heptosyl-kdo2-lipidA => ADP + H+ + heptosyl-heptosyl-kdo2-lipidA in the cytosol. heptosyltransferase II (LPS core synthesis) (EC 2.4.1.-), no gene assigned.
- ATP + heptosyl-heptosyl-kdo2-lipidA => ADP + H+ + phospho-heptosyl-heptosyl-kdo2-lipidA in the cytosol. LPS heptose kinase I (LPS core synthesis) (EC 2.7.1.166), no gene assigned.
- ADP-L-glycero-D-manno-heptose + phospho-heptosyl-heptosyl-kdo2-lipidA => ADP + H+ + heptosyl-phospho-heptosyl-heptosyl-kdo2-lipidA in the cytosol. heptosyltransferase III (LPS core synthesis) (EC 2.4.1.-), no gene assigned.
- ATP + heptosyl-phospho-heptosyl-heptosyl-kdo2-lipidA => ADP + H+ + phospho-heptosyl-phospho-heptosyl-heptosyl-kdo2-lipidA in the cytosol. LPS heptose kinase II (LPS core synthesis) (EC 2.7.1.167), no gene assigned.
- CMP-3-deoxy-D-manno-octulosonate + phospho-heptosyl-phospho-heptosyl-heptosyl-kdo2-lipidA => CMP + H+ + kdo-phospho-heptosyl-phospho-heptosyl-heptosyl-kdo2-lipidA in the cytosol. 3-deoxy-D-manno-octulosonic acid transferase III (LPS core biosynthesis) (EC 2.4.99.12), no gene assigned.
- dTDP-L-rhamnose + kdo-phospho-heptosyl-phospho-heptosyl-heptosyl-kdo2-lipidA => dTDP + H+ + inner core oligosaccharide lipid A (E coli) in the cytosol. rhamnosyltransferase I (LPS core biosynthesis) (EC 2.4.1.-), no gene assigned.
- inner core oligosaccharide lipid A (E coli) + UDPglucose => glucosyl-inner core oligosaccharide lipid A + H+ + UDP in the cytosol. glucosyltransferase I (LPS core synthesis) (EC 2.4.1.-), no gene assigned.
- glucosyl-inner core oligosaccharide lipid A + UDPglucose => galactosyl-glucosyl-inner core oligosaccharide lipid A + H+ + UDP in the cytosol. galactosyltransferase I (LPS core synthesis) (EC 2.4.1.-), no gene assigned.
- galactosyl-glucosyl-inner core oligosaccharide lipid A + UDPglucose => glucosyl-galactosyl-glucosyl-inner core oligosaccharide lipid A + H+ + UDP in the cytosol. glucosyltransferase II (LPS core synthesis) (EC 2.4.1.-), no gene assigned.
- glucosyl-galactosyl-glucosyl-inner core oligosaccharide lipid A + UDPglucose => glucosyl-glucosyl-galactosyl-glucosyl-inner core oligosaccharide lipid A + H+ + UDP in the cytosol. glucosyltransferase III (LPS core synthesis) (EC 2.4.1.-), no gene assigned.
- ADP-L-glycero-D-manno-heptose + glucosyl-glucosyl-galactosyl-glucosyl-inner core oligosaccharide lipid A => ADP + core oligosaccharide lipid A + H+ in the cytosol. heptosyltransferase IV (LPS core synthesis) (EC 2.4.1.56), no gene assigned.
- CMP-3-deoxy-D-manno-octulosonate + 2,3,23-Tetrakis(beta-hydroxymyristoyl)-D-glucosaminyl-1,6-beta-D-glucosamine 1,4-bisphosphate => CMP + H+ + KDO-lipid IV(A) in the cytosol. 3-deoxy-D-manno-octulosonic acid transferase (EC 2.4.99.12), no gene assigned.
- Sedoheptulose 7-phosphate <=> D-Glycero-D-manno-heptose 7-phosphate in the cytosol. sedoheptulose 7-phosphate isomerase (reversible) (EC 5.3.1.-), no gene assigned.
- ATP + D-Glycero-D-manno-heptose 7-phosphate => ADP + D-Glycero-D-manno-heptose 1,7-bisphosphate + H+ in the cytosol. D-glycero-D-manno-heptose 7-phosphate kinase (EC 2.7.1.167, 2.7.7.70), no gene assigned.
- D-Glycero-D-manno-heptose 1,7-bisphosphate + H2O => D-Glycero-D-manno-heptose 1-phosphate + phosphate in the cytosol. D-glycero-D-manno-heptose 1,7-bisphosphate phosphatase (EC 3.1.3.82, 3.1.3.83), no gene assigned.
- ATP + D-Glycero-D-manno-heptose 1-phosphate + H+ => ADP-D-glycero-D-manno-heptose + Diphosphate in the cytosol. D-glycero-D-manno-hepose 1-phosphate adenyltransferase (EC 2.7.1.167, 2.7.7.70), no gene assigned.
- ADP-D-glycero-D-manno-heptose => ADP-L-glycero-D-manno-heptose in the cytosol. ADP-D-glycero-D-manno-heptose epimerase (EC 5.1.3.20), no gene assigned.
- dTDP-4-dehydro-6-deoxy-L-mannose(2-) + H+ + NADPH <=> dTDP-L-rhamnose + NADP+ in the cytosol. dTDP-4-dehydrorhamnose reductase, reversible (EC 1.1.1.133), no gene assigned.
- H2O + UDP-3-O-(3-hydroxytetradecanoyl)-N-acetylglucosamine => Acetate + UDP-3-O-(3-hydroxytetradecanoyl)-D-glucosamine in the cytosol. UDP-3-O-acetylglucosamine deacetylase (EC 3.5.1.108), encoded by ACIN5143_RS14510.
- (R)-3-Hydroxytetradecanoyl-[acyl-carrier protein] + UDP-3-O-(3-hydroxytetradecanoyl)-D-glucosamine => acyl carrier protein + H+ + UDP-2,3-bis(3-hydroxytetradecanoyl)glucosamine in the cytosol. UDP-3-O-(3-hydroxymyristoyl)glucosamine acyltransferase (EC 2.3.1.191), encoded by ACIN5143_RS21845.
- 2,3-Bis(3-hydroxytetradecanoyl)-beta-D-glucosaminyl 1-phosphate + UDP-2,3-bis(3-hydroxytetradecanoyl)glucosamine => H+ + Lipid A Disaccharide + UDP in the cytosol. Lipid A disaccaride synthase (EC 2.4.1.182), encoded by ACIN5143_RS11540.
- ATP + Lipid A Disaccharide => ADP + H+ + 2,3,23-Tetrakis(beta-hydroxymyristoyl)-D-glucosaminyl-1,6-beta-D-glucosamine 1,4-bisphosphate in the cytosol. Tetraacyldisaccharide 4kinase (EC 2.7.1.130), encoded by ACIN5143_RS11085.
- H2O + UDP-2,3-bis(3-hydroxytetradecanoyl)glucosamine => 2 H+ + 2,3-Bis(3-hydroxytetradecanoyl)-beta-D-glucosaminyl 1-phosphate + UMP in the cytosol. UDP-sugar hydrolase (EC 3.6.1.45), encoded by ACIN5143_RS20790.

Subsystem: Lipopolysaccharide biosynthesis